MetaCyc:ornithine-citrulline shuttle in an organism or community that the file does not name
Subsystem of Model Exported from COBRA Toolbox (emilpaulitz/PCM), a genome-scale metabolic model of an organism or community that the file does not name. It holds 4 reactions and 4 genes.

1. CBP synthase, EC 6.3.5.5
   H2O, water + 2 Adenosine 5-triphosphate + Glutamine + Bicarbonate + 3.20594 prot_G00370 + 1.25706 prot_G00704 -> 2 Adenosine 5-diphosphate + Orthophosphate + Glutamate + 2 H+, proton + Carbamoyl phosphate  (chloroplast)
   Genes: ATBur_0_1G36520 and ATBur_0_3G36790

2. Gln synthetase, EC 6.3.1.2
   Adenosine 5-triphosphate + Glutamate + Ammonia + 1.55063 prot_G01308 -> Adenosine 5-diphosphate + Orthophosphate + Glutamine + H+, proton  (chloroplast)
   Genes: ATBur_0_5G36030

3. Carbamoyl-phosphate:L-ornithine carbamoyltransferase, EC 2.1.3.3
   L-Ornithine + Carbamoyl phosphate + 0.0126741 prot_G00207 -> Orthophosphate + L-Citrulline  (chloroplast)
   Genes: ATBur_0_1G67400

4. Carbamoyl-phosphate:L-ornithine carbamoyltransferase (reversible), EC 2.1.3.3
   Orthophosphate + L-Citrulline + 0.105617 prot_G00207 -> L-Ornithine + Carbamoyl phosphate  (chloroplast)
   Genes: ATBur_0_1G67400